Galactose metabolism in Gardnerella vaginalis JCP8481B
Subsystem of 1261070.4 (emmamglass/Gardnerella_Pangenome), a genome-scale metabolic model of Gardnerella vaginalis JCP8481B. It holds 4 reactions and 4 genes.
The model file names no subsystems; reactions are grouped by the subsystem or pathway that their identifiers have in BiGG, VMH, KEGG or MetaCyc, so a group may be only a fragment of its pathway.
The model names genes by KEGG entries, such as gva:HMPREF0424_1332. These are probably homologs, not this organism's own genes.

reaction | equation | compartment | EC | gene rule | PMID
Sucrose Alpha-Glucohydrolase | Sucrose + H2O ⇌ D-Fructose + ALPHA-D-GLUCOSE | cytosol | 3.2.1.10, 3.2.1.20, 3.2.1.26 | gva:HMPREF0424_1332 | -
4-epimerase | UDP-glucose ⇌ UDP-galactose | cytosol | 5.1.3.2 | gva:HMPREF0424_1119 | -
UDP-D-galactopyranose furanomutase | UDP-galactose ⇌ UDP-D-galacto-1,4-furanose | cytosol | 5.4.99.9 | lacy:A4V08_23345 | -
Galactan Galactohydrolase | H2O → beta D-Galactose | cytosol | 3.2.1.145, 3.2.1.23 | arh:AHiyo8_44430 | -